Mergem of iBsu1103v2 translated to bigg (mergem v1.1.0) (felipeg210303/Bacillus_GEMs_Paper): Reactions with no subsystem (part 2 of 5)
Organism: an organism or community that the file does not name
889 reactions and 517 genes.

293. stearoyl-lipoteichoic acid synthesis (n=24), linked, unsubstituted, EC 2.7.8.12
   24 CDPglycerol_C12H19N3O13P2 + Diglucosyl-1,2 distearoylglycerol ⇌ 24 CMP_C9H13N3O8P + Stearoyllipoteichoic acid (n=24), linked, unsubstituted  (cytosol)
   Genes: peg.3579

294. palmitoyl-lipoteichoic acid synthesis (n=24), linked, unsubstituted, EC 2.7.8.12
   24 CDPglycerol_C12H19N3O13P2 + Diglucosyl-1,2 dipalmitoylglycerol ⇌ 24 CMP_C9H13N3O8P + Palmitoyllipoteichoic acid (n=24), linked, unsubstituted  (cytosol)
   Genes: peg.3579

295. anteisopentadecanoyl-CDPdiacylglycerol:sn-glycerol-3-phosphate 3-phosphatidyltransferase, EC 2.7.8.5
   Glycerol-3-phosphate_C3H8O6P + CDP-1,2-dianteisopentadecanoylglycerol ⇌ CMP_C9H13N3O8P + Dianteisopentadecanoylphosphatidylglycerophosphate  (cytosol)
   Genes: peg.1695

296. isopentadecanoyl-CDPdiacylglycerol:sn-glycerol-3-phosphate 3-phosphatidyltransferase, EC 2.7.8.5
   Glycerol-3-phosphate_C3H8O6P + CDP-1,2-diisopentadecanoylglycerol ⇌ CMP_C9H13N3O8P + Diisopentadecanoylphosphatidylglycerophosphate  (cytosol)
   Genes: peg.1695

297. isotetradecanoyl-CDPdiacylglycerol:sn-glycerol-3-phosphate 3-phosphatidyltransferase, EC 2.7.8.5
   Glycerol-3-phosphate_C3H8O6P + CDP-1,2-diisotetradecanoylglycerol ⇌ CMP_C9H13N3O8P + Diisotetradecanoylphosphatidylglycerophosphate  (cytosol)
   Genes: peg.1695

298. anteisoheptadecanoyl-CDPdiacylglycerol:sn-glycerol-3-phosphate 3-phosphatidyltransferase, EC 2.7.8.5
   Glycerol-3-phosphate_C3H8O6P + CDP-1,2-dianteisoheptadecanoylglycerol ⇌ CMP_C9H13N3O8P + Dianteisoheptadecanoylphosphatidylglycerophosphate  (cytosol)
   Genes: peg.1695

299. isoheptadecanoyl-CDPdiacylglycerol:sn-glycerol-3-phosphate 3-phosphatidyltransferase, EC 2.7.8.5
   Glycerol-3-phosphate_C3H8O6P + CDP-1,2-diisoheptadecanoylglycerol ⇌ CMP_C9H13N3O8P + Diisoheptadecanoylphosphatidylglycerophosphate  (cytosol)
   Genes: peg.1695

300. CDP-glycerol:poly(glycerophosphate) glycerophosphotransferase, EC 2.7.8.12
   45 CDPglycerol_C12H19N3O13P2 + N-Acetyl-beta-D-mannosaminyl-1,4-N-acetyl-D- glucosaminyldiphosphoundecaprenol ⇌ 45 CMP_C9H13N3O8P + Prenol-45n_teichoic acid_C206H386N2O242P47  (cytosol)
   Genes: peg.3583 and peg.3579

301. Phosphatidylglycerol synthase (n-C180), EC 2.7.8.5
   Glycerol-3-phosphate_C3H8O6P + CDP-1,2-dioctadecanoylglycerol_C48H87N3O15P2 ⇌ CMP_C9H13N3O8P + Phosphatidylglycerophosphate dioctadecanoyl  (cytosol)
   Genes: peg.1695

302. Phosphatidylglycerol synthase (n-C14:0), EC 2.7.8.5
   Glycerol-3-phosphate_C3H8O6P + CDP-1,2-ditetradecanoylglycerol_C40H71N3O15P2 ⇌ CMP_C9H13N3O8P + Phosphatidylglycerophosphate ditetradecanoyl  (cytosol)
   Genes: peg.1695

303. 2-Phospho-4-(cytidine 5'-diphospho)-2-C-methyl-D-erythritol, EC 4.6.1.12
   2-phospho-4--cytidine5-diphospho-2-C-methyl-D-erythritol_C14H23N3O17P3 ⇌ CMP_C9H13N3O8P + 2-C-methyl-D-erythritol2-4-cyclodiphosphate_C5H10O9P2  (cytosol)
   Genes: peg.91

304. (E)-4-hydroxy-3-methylbut-2-en-1-yl-diphosphateprotein-disulfide, EC 1.17.4.3
   2-C-methyl-D-erythritol2-4-cyclodiphosphate_C5H10O9P2 + Protein dithiol → H2O_H2O + 1-Hydroxy-2-methyl-2-butenyl 4-diphosphate + Protein disulfide  (cytosol)
   Genes: peg.2511

305. dimethyallyl diphosphateNADP+ oxidoreductase, EC 1.17.1.2
   NADPH_C21H27N7O17P3 + H+_H + 1-Hydroxy-2-methyl-2-butenyl 4-diphosphate → H2O_H2O + NADP_C21H26N7O17P3 + DMAPP_C5H10O7P2  (cytosol)
   Genes: peg.2520

306. Isopentenyl-diphosphate delta3-delta2-isomerase
   Isopentenyldiphosphate_C5H10O7P2 ⇌ DMAPP_C5H10O7P2  (cytosol)
   Genes: peg.2291

307. rxn11511, EC 3.5.-.-
   H2O_H2O + Fructoselysine 6-phosphate ⇌ L-Lysine_C6H15N2O2 + D-glucose-6-phosphate_C6H12O9P  (cytosol)
   Genes: peg.3267

308. Sucrose 6-phosphate fructohydrolase
   H2O_H2O + 6-Phosphosucrose_C12H22O14P ⇌ D-glucose-6-phosphate_C6H12O9P + D-Fructose_C6H12O6  (cytosol)
   Genes: peg.3809

309. D-GlucitolNAD+ 2-oxidoreductase, EC 1.1.1.14
   NAD_C21H26N7O14P2 + Sorbitol_C6H14O6 ⇌ NADH_C21H27N7O14P2 + H+_H + D-Fructose_C6H12O6  (cytosol)
   Genes: peg.615

310. alpha-D-Glucoside glucohydrolase, EC 3.2.1.20
   H2O_H2O + Sucrose_C12H22O11 ⇌ D-Glucose_C6H12O6 + D-Fructose_C6H12O6  (cytosol)
   Genes: peg.3132

311. ATP:D-fructose 6-phosphotransferase, EC 2.7.1.1
   ATP_C10H13N5O13P3 + D-Fructose_C6H12O6 ⇌ ADP_C10H13N5O10P2 + D-fructose-6-phosphate_C6H12O9P  (cytosol)
   Genes: peg.586 or peg.617

312. 2-(Formamido)-N1-(5-phosphoribosyl)acetamidine cyclo-ligase
   ATP_C10H13N5O13P3 + 5'-Phosphoribosylformylglycinamidine_C8H16N3O8P ⇌ ADP_C10H13N5O10P2 + Phosphate_HO4P + H+_H + AIR_C8H14N3O7P  (cytosol)
   Genes: peg.651

313. ATPS5-methyl-5-thio-D-ribose 1-phosphotransferase
   ATP_C10H13N5O13P3 + 5-Methylthio-D-ribose_C6H12O4S ⇌ ADP_C10H13N5O10P2 + methylthioribose-1-phosphate_C6H12O7PS  (cytosol)
   Genes: peg.1358

314. Deoxyribokinase, EC 2.7.1.15
   ADP_C10H13N5O10P2 + deoxyribose-5-phosphate_C5H10O7P ⇌ ATP_C10H13N5O13P3 + Thyminose_C5H10O4  (cytosol)
   Genes: peg.3599

315. isohexadecanoyl-lysylphosphatidylglycerol synthesis
   ATP_C10H13N5O13P3 + L-Lysine_C6H15N2O2 + H+_H + Diisohexadecanoylphosphatidylglycerol → PPi_H2O7P2 + AMP_C10H13N5O7P + Isohexadecanoyllysylphophatidylglycerol  (cytosol)
   Genes: GAPFILLING

316. anteisopentadecanoyl-phosphatidate cytidylyltransferase, EC 2.7.7.41
   CTP_C9H13N3O14P3 + 1,2-dianteisopentadecanoyl-sn-glycerol 3-phosphate ⇌ PPi_H2O7P2 + CDP-1,2-dianteisopentadecanoylglycerol  (cytosol)
   Genes: peg.1657

317. anteisopentadecanoyl-CDPdiacylglycerol-serine O-phosphatidyltransferase, EC 2.7.8.8
   L-Serine_C3H7NO3 + CDP-1,2-dianteisopentadecanoylglycerol → CMP_C9H13N3O8P + H+_H + Dianteisopentadecanoylphosphatidylserine  (cytosol)
   Genes: peg.228

318. dUTPcytidine 5'-phosphotransferase, EC 2.7.1.48
   dUTP_C9H12N2O14P3 + Cytidine_C9H13N3O5 ⇌ CMP_C9H13N3O8P + dUDP_C9H12N2O11P2  (cytosol)
   Genes: peg.2736

319. dCTPcytidine 5'-phosphotransferase, EC 2.7.1.48
   dCTP_C9H13N3O13P3 + Cytidine_C9H13N3O5 ⇌ CMP_C9H13N3O8P + dCDP_C9H13N3O10P2  (cytosol)
   Genes: peg.2736

320. dTTPcytidine 5'-phosphotransferase, EC 2.7.1.48
   TTP_C10H14N2O14P3 + Cytidine_C9H13N3O5 ⇌ CMP_C9H13N3O8P + dTDP_C10H14N2O11P2  (cytosol)
   Genes: peg.2736

321. ATPCMP phosphotransferase
   ATP_C10H13N5O13P3 + CMP_C9H13N3O8P ⇌ ADP_C10H13N5O10P2 + CDP_C9H13N3O11P2  (cytosol)
   Genes: peg.2293

322. ATPnucleoside-diphosphate phosphatransferase
   ATP_C10H13N5O13P3 + dUDP_C9H12N2O11P2 ⇌ ADP_C10H13N5O10P2 + dUTP_C9H12N2O14P3  (cytosol)
   Genes: peg.2277

323. ATPnucleoside-diphosphate phosphatransferase
   ATP_C10H13N5O13P3 + dCDP_C9H13N3O10P2 ⇌ ADP_C10H13N5O10P2 + dCTP_C9H13N3O13P3  (cytosol)
   Genes: peg.2277

324. ATPdTMP phosphotransferase, EC 2.7.4.9
   ATP_C10H13N5O13P3 + dTMP_C10H14N2O8P ⇌ ADP_C10H13N5O10P2 + dTDP_C10H14N2O11P2  (cytosol)
   Genes: peg.28

325. ATPnucleoside-diphosphate phosphatransferase
   ATP_C10H13N5O13P3 + dTDP_C10H14N2O11P2 ⇌ ADP_C10H13N5O10P2 + TTP_C10H14N2O14P3  (cytosol)
   Genes: peg.2277

326. ATP(d)GMP phosphotransferase, EC 2.7.4.8
   ATP_C10H13N5O13P3 + dGMP_C10H13N5O7P ⇌ ADP_C10H13N5O10P2 + dGDP_C10H13N5O10P2  (cytosol)
   Genes: peg.1570

327. ATPdeoxyadenosine 5'-phosphotransferase, EC 2.7.1.76
   ATP_C10H13N5O13P3 + Deoxyadenosine_C10H13N5O3 ⇌ ADP_C10H13N5O10P2 + dAMP_C10H13N5O6P  (cytosol)
   Genes: peg.14 or peg.15

328. ATPD-fructose-1-phosphate 6-phosphotransferase
   ATP_C10H13N5O13P3 + D-fructose-1-phosphate_C6H12O9P ⇌ ADP_C10H13N5O10P2 + D-fructose-1,6-bisphosphate_C6H12O12P2  (cytosol)
   Genes: peg.1441

329. ATPdeoxyguanosine 5'-phosphotransferase, EC 2.7.1.113
   ATP_C10H13N5O13P3 + Deoxyguanosine_C10H13N5O4 ⇌ ADP_C10H13N5O10P2 + dGMP_C10H13N5O7P  (cytosol)
   Genes: peg.14 or peg.15

330. Propanoyl-CoAcarbon-dioxide ligase (ADP-forming), EC 6.4.1.3
   ADP_C10H13N5O10P2 + Phosphate_HO4P + H+_H + D-methylmalonyl-CoA_C25H36N7O19P3S → ATP_C10H13N5O13P3 + Propionyl-CoA_C24H37N7O17P3S + H2CO3_CHO3  (cytosol)
   Genes: peg.2396

331. anteisopentadecanoyl-lysylphosphatidylglycerol synthesis
   ATP_C10H13N5O13P3 + L-Lysine_C6H15N2O2 + H+_H + Dianteisopentadecanoylphosphatidylglycerol → PPi_H2O7P2 + AMP_C10H13N5O7P + Anteisopentadecanoyllysylphophatidylglycerol  (cytosol)
   Genes: GAPFILLING

332. isopentadecanoyl-phosphatidate cytidylyltransferase, EC 2.7.7.41
   CTP_C9H13N3O14P3 + 1,2-diisopentadecanoyl-sn-glycerol 3-phosphate ⇌ PPi_H2O7P2 + CDP-1,2-diisopentadecanoylglycerol  (cytosol)
   Genes: peg.1657

333. isopentadecanoyl-CDPdiacylglycerol-serine O-phosphatidyltransferase, EC 2.7.8.8
   L-Serine_C3H7NO3 + CDP-1,2-diisopentadecanoylglycerol → CMP_C9H13N3O8P + H+_H + Diisopentadecanoylphosphatidylserine  (cytosol)
   Genes: peg.228

334. ATPcytidine 5'-phosphotransferase, EC 2.7.1.48
   ATP_C10H13N5O13P3 + Cytidine_C9H13N3O5 ⇌ ADP_C10H13N5O10P2 + CMP_C9H13N3O8P  (cytosol)
   Genes: peg.2736

335. ATPnucleoside-diphosphate phosphatransferase
   ATP_C10H13N5O13P3 + dGDP_C10H13N5O10P2 ⇌ ADP_C10H13N5O10P2 + dGTP_C10H13N5O13P3  (cytosol)
   Genes: peg.2277

336. ATPSedoheptulose 7-phosphate 1-phosphotransferase, EC 2.7.1.11
   ATP_C10H13N5O13P3 + Sedoheptulose7-phosphate_C7H14O10P ⇌ ADP_C10H13N5O10P2 + Sedoheptulose 1,7-bisphosphate  (cytosol)
   Genes: peg.2922

337. Sedoheptulose 1,7-bisphosphate D-glyceraldehyde-3-phosphate-lyase, EC 4.1.2.13
   Sedoheptulose 1,7-bisphosphate ⇌ Glycerone-phosphate_C3H6O6P + D-Erythrose4-phosphate_C4H8O7P  (cytosol)
   Genes: peg.3719

338. L-Rhamnulose-1-phosphate lactaldehyde-lyase
   L-Rhamnulose 1-phosphate ⇌ Glycerone-phosphate_C3H6O6P + L-Lactaldehyde_C3H6O2  (cytosol)
   Genes: peg.3125

339. D-Tagatose 1,6-bisphosphate triosephosphate lyase
   D-Tagatose 1,6-biphosphate ⇌ Glycerone-phosphate_C3H6O6P + Glyceraldehyde3-phosphate_C3H6O6P  (cytosol)
   Genes: GROWMATCH

340. Glycerone-phosphate phospho-lyase
   Glycerone-phosphate_C3H6O6P → Phosphate_HO4P + H+_H + 2-Oxopropanal_C3H4O2  (cytosol)
   Genes: peg.2252

341. anteisoheptadecanoyl-lysylphosphatidylglycerol synthesis
   ATP_C10H13N5O13P3 + L-Lysine_C6H15N2O2 + H+_H + Dianteisoheptadecanoylphosphatidylglycerol → PPi_H2O7P2 + AMP_C10H13N5O7P + Anteisoheptadecanoyllysylphophatidylglycerol  (cytosol)
   Genes: GAPFILLING

342. isotetradecanoyl-phosphatidate cytidylyltransferase, EC 2.7.7.41
   CTP_C9H13N3O14P3 + 1,2-diisotetradecanoyl-sn-glycerol 3-phosphate ⇌ PPi_H2O7P2 + CDP-1,2-diisotetradecanoylglycerol  (cytosol)
   Genes: peg.1657

343. isotetradecanoyl-CDPdiacylglycerol-serine O-phosphatidyltransferase, EC 2.7.8.8
   L-Serine_C3H7NO3 + CDP-1,2-diisotetradecanoylglycerol → CMP_C9H13N3O8P + H+_H + Diisotetradecanoylphosphatidylserine  (cytosol)
   Genes: peg.228

344. isotetradecanoyl-phosphatidylserine decarboxylase, EC 4.1.1.65
   2 H+_H + Diisotetradecanoylphosphatidylserine ⇌ CO2_CO2 + Diisotetradecanoylphosphatidylethanolamine  (cytosol)
   Genes: peg.230

345. isohexadecanoyl-phosphatidylserine decarboxylase, EC 4.1.1.65
   2 H+_H + Diisohexadecanoylphosphatidylserine ⇌ CO2_CO2 + Diisohexadecanoylphosphatidylethanolamine  (cytosol)
   Genes: peg.230

346. anteisopentadecanoyl-phosphatidylserine decarboxylase, EC 4.1.1.65
   2 H+_H + Dianteisopentadecanoylphosphatidylserine ⇌ CO2_CO2 + Dianteisopentadecanoylphosphatidylethanolamine  (cytosol)
   Genes: peg.230

347. isopentadecanoyl-phosphatidylserine decarboxylase, EC 4.1.1.65
   2 H+_H + Diisopentadecanoylphosphatidylserine ⇌ CO2_CO2 + Diisopentadecanoylphosphatidylethanolamine  (cytosol)
   Genes: peg.230

348. anteisoheptadecanoyl-phosphatidylserine decarboxylase, EC 4.1.1.65
   2 H+_H + Dianteisoheptadecanoylphosphatidylserine ⇌ CO2_CO2 + Dianteisoheptadecanoylphosphatidylethanolamine  (cytosol)
   Genes: peg.230

349. isoheptadecanoyl-phosphatidylserine decarboxylase, EC 4.1.1.65
   2 H+_H + Diisoheptadecanoylphosphatidylserine ⇌ CO2_CO2 + Diisoheptadecanoylphosphatidylethanolamine  (cytosol)
   Genes: peg.230

350. Phosphatidylserine decarboxylase (n-C14:0), EC 4.1.1.65
   2 H+_H + phosphatidylserine ditetradecanoyl ⇌ CO2_CO2 + phosphatidylethanolamine ditetradecanoyl  (cytosol)
   Genes: peg.230

351. coproporphyrinogen-IIIS-adenosyl-L-methionine, EC 1.3.99.22
   2 S-Adenosyl-L-methionine_C15H23N6O5S + CoproporphyrinogenIII_C36H40N4O8 ⇌ 2 CO2_CO2 + 2 L-Methionine_C5H11NO2S + ProtoporphyrinogenIX_C34H38N4O4 + 2 5'-Deoxyadenosine_C10H13N5O3  (cytosol)
   Genes: peg.2553 or peg.984

352. 2-Methyl-3-oxopropanoateNAD+ oxidoreductase (CoA-propanoylating), EC 1.2.1.27
   NAD_C21H26N7O14P2 + CoA_C21H33N7O16P3S + 3-Oxo-2-methylpropanoate_C4H5O3 ⇌ NADH_C21H27N7O14P2 + CO2_CO2 + Propionyl-CoA_C24H37N7O17P3S  (cytosol)
   Genes: peg.3981

353. acyl-CoA dehydrogenase (tetradecanoyl-CoA), EC 1.3.99.3
   NADH_C21H27N7O14P2 + H+_H + (2E)-Tetradecenoyl-CoA_C35H57N7O17P3S → NAD_C21H26N7O14P2 + Myristoyl-CoA_C35H59N7O17P3S  (cytosol)
   Genes: peg.3724 or peg.3287 or peg.452

354. NAD kinase (GTP), EC 2.7.1.23
   NAD_C21H26N7O14P2 + GTP_C10H13N5O14P3 ⇌ NADP_C21H26N7O17P3 + GDP_C10H13N5O11P2  (cytosol)
   Genes: peg.1162

355. ATP(d)GMP phosphotransferase
   ATP_C10H13N5O13P3 + GMP_C10H13N5O8P ⇌ ADP_C10H13N5O10P2 + GDP_C10H13N5O11P2  (cytosol)
   Genes: peg.1570

356. ATPbutyrate 1-phosphotransferase, EC 2.7.2.7
   ATP_C10H13N5O13P3 + H+_H + Butyrate_C4H7O2 ⇌ ADP_C10H13N5O10P2 + Butanoylphosphate_C4H8O5P  (cytosol)
   Genes: peg.2411

357. ATPCMP phosphotransferase
   ATP_C10H13N5O13P3 + dCMP_C9H13N3O7P ⇌ ADP_C10H13N5O10P2 + dCDP_C9H13N3O10P2  (cytosol)
   Genes: peg.2293

358. ATPacetate phosphotransferase, EC 2.7.2.1
   ATP_C10H13N5O13P3 + H+_H + Propionate_C3H5O2 ⇌ ADP_C10H13N5O10P2 + Propionyl phosphate  (cytosol)
   Genes: peg.2950

359. ATPnucleoside-diphosphate phosphatransferase
   ATP_C10H13N5O13P3 + dADP_C10H13N5O9P2 ⇌ ADP_C10H13N5O10P2 + dATP_C10H13N5O12P3  (cytosol)
   Genes: peg.2277

360. ATPD-ribose 5-phosphotransferase
   ATP_C10H13N5O13P3 + D-Ribose_C5H10O5 ⇌ ADP_C10H13N5O10P2 + ribose-5-phosphate_C5H10O8P  (cytosol)
   Genes: peg.3599

361. ATPuridine 5'-phosphotransferase, EC 2.7.1.48
   ATP_C10H13N5O13P3 + Uridine_C9H12N2O6 ⇌ ADP_C10H13N5O10P2 + UMP_C9H12N2O9P  (cytosol)
   Genes: peg.2736

362. ATPnucleoside-diphosphate phosphatransferase, EC 2.7.4.6
   ATP_C10H13N5O13P3 + IDP_C10H12N4O11P2 ⇌ ADP_C10H13N5O10P2 + ITP_C10H12N4O14P3  (cytosol)
   Genes: peg.2277

363. ATPthiamin-phosphate phosphotransferase
   ATP_C10H13N5O13P3 + Thiamine phosphate ⇌ ADP_C10H13N5O10P2 + TPP_C12H17N4O7P2S  (cytosol)
   Genes: peg.590

364. UTPammonia ligase(ADP-forming), EC 6.3.4.2
   ATP_C10H13N5O13P3 + NH3_H4N + UTP_C9H12N2O15P3 ⇌ ADP_C10H13N5O10P2 + Phosphate_HO4P + CTP_C9H13N3O14P3 + 2 H+_H  (cytosol)
   Genes: peg.3722

365. ATPnucleoside-diphosphate phosphatransferase
   ATP_C10H13N5O13P3 + CDP_C9H13N3O11P2 ⇌ ADP_C10H13N5O10P2 + CTP_C9H13N3O14P3  (cytosol)
   Genes: peg.2277

366. ATPriboflavin 5'-phosphotransferase
   ATP_C10H13N5O13P3 + Riboflavin_C17H20N4O6 ⇌ ADP_C10H13N5O10P2 + FMN_C17H20N4O9P  (cytosol)
   Genes: peg.1670 or peg.2933

367. SuccinateCoA ligase (ADP-forming), EC 6.2.1.5
   ATP_C10H13N5O13P3 + CoA_C21H33N7O16P3S + Succinate_C4H4O4 ⇌ ADP_C10H13N5O10P2 + Phosphate_HO4P + Succinyl-CoA_C25H36N7O19P3S  (cytosol)
   Genes: peg.1611 and peg.1612

368. Pyruvatecarbon-dioxide ligase (ADP-forming), EC 6.4.1.1
   ATP_C10H13N5O13P3 + Pyruvate_C3H3O3 + H2CO3_CHO3 ⇌ ADP_C10H13N5O10P2 + Phosphate_HO4P + Oxaloacetate_C4H2O5 + H+_H  (cytosol)
   Genes: peg.1488

369. ATPnucleoside-diphosphate phosphatransferase
   ATP_C10H13N5O13P3 + GDP_C10H13N5O11P2 ⇌ ADP_C10H13N5O10P2 + GTP_C10H13N5O14P3  (cytosol)
   Genes: peg.2277

370. ATPpyridoxal 5'-phosphotransferase
   ATP_C10H13N5O13P3 + Pyridoxal_C8H9NO3 ⇌ ADP_C10H13N5O10P2 + Pyridoxal phosphate  (cytosol)
   Genes: GAPFILLING

371. ATPnucleoside-phosphate phosphotransferase, EC 2.7.4.4
   ATP_C10H13N5O13P3 + UMP_C9H12N2O9P ⇌ ADP_C10H13N5O10P2 + UDP_C9H12N2O12P2  (cytosol)
   Genes: peg.1654

372. ATPNAD+ 2'-phosphotransferase
   ATP_C10H13N5O13P3 + NAD_C21H26N7O14P2 ⇌ NADP_C21H26N7O17P3 + ADP_C10H13N5O10P2  (cytosol)
   Genes: peg.1162

373. NADPH:protein-disulfide oxidoreductase, EC 1.8.1.8
   NADP_C21H26N7O17P3 + Protein dithiol ⇌ NADPH_C21H27N7O17P3 + H+_H + Protein disulfide  (cytosol)
   Genes: GAPFILLING

374. isopentadecanoyl-lysylphosphatidylglycerol synthesis
   ATP_C10H13N5O13P3 + L-Lysine_C6H15N2O2 + H+_H + Diisopentadecanoylphosphatidylglycerol → PPi_H2O7P2 + AMP_C10H13N5O7P + Isopentadecanoyllysylphophatidylglycerol  (cytosol)
   Genes: GAPFILLING

375. anteisoheptadecanoyl-phosphatidate cytidylyltransferase, EC 2.7.7.41
   CTP_C9H13N3O14P3 + 1,2-dianteisoheptadecanoyl-sn-glycerol 3-phosphate ⇌ PPi_H2O7P2 + CDP-1,2-dianteisoheptadecanoylglycerol  (cytosol)
   Genes: peg.1657

376. anteisoheptadecanoyl-CDPdiacylglycerol-serine O-phosphatidyltransferase, EC 2.7.8.8
   L-Serine_C3H7NO3 + CDP-1,2-dianteisoheptadecanoylglycerol → CMP_C9H13N3O8P + H+_H + Dianteisoheptadecanoylphosphatidylserine  (cytosol)
   Genes: peg.228

377. isotetradecanoyl-lysylphosphatidylglycerol synthesis
   ATP_C10H13N5O13P3 + L-Lysine_C6H15N2O2 + H+_H + Diisotetradecanoylphosphatidylglycerol → PPi_H2O7P2 + AMP_C10H13N5O7P + Isotetradecanoyllysylphophatidylglycerol  (cytosol)
   Genes: GAPFILLING

378. isoheptadecanoyl-phosphatidate cytidylyltransferase, EC 2.7.7.41
   CTP_C9H13N3O14P3 + 1,2-diisoheptadecanoyl-sn-glycerol 3-phosphate ⇌ PPi_H2O7P2 + CDP-1,2-diisoheptadecanoylglycerol  (cytosol)
   Genes: peg.1657

379. isoheptadecanoyl-CDPdiacylglycerol-serine O-phosphatidyltransferase, EC 2.7.8.8
   L-Serine_C3H7NO3 + CDP-1,2-diisoheptadecanoylglycerol → CMP_C9H13N3O8P + H+_H + Diisoheptadecanoylphosphatidylserine  (cytosol)
   Genes: peg.228

380. isoheptadecanoyl-lysylphosphatidylglycerol synthesis
   ATP_C10H13N5O13P3 + L-Lysine_C6H15N2O2 + H+_H + Diisoheptadecanoylphosphatidylglycerol → PPi_H2O7P2 + AMP_C10H13N5O7P + Isoheptadecanoyllysylphophatidylglycerol  (cytosol)
   Genes: GAPFILLING

381. CDP-diacylglycerol synthetase (n-C160), EC 2.7.7.41
   CTP_C9H13N3O14P3 + 1,2-dihexadecanoyl-sn-glycerol 3-phosphate ⇌ PPi_H2O7P2 + CDP-1,2-dihexadecanoylglycerol_C44H79N3O15P2  (cytosol)
   Genes: peg.1657

382. CDP-diacylglycerol synthetase (n-C140), EC 2.7.7.41
   CTP_C9H13N3O14P3 + 1,2-ditetradecanoyl-sn-glycerol 3-phosphate ⇌ PPi_H2O7P2 + CDP-1,2-ditetradecanoylglycerol_C40H71N3O15P2  (cytosol)
   Genes: peg.1657

383. Phosphatidylserine syntase (n-C14:0), EC 2.7.8.8
   L-Serine_C3H7NO3 + CDP-1,2-ditetradecanoylglycerol_C40H71N3O15P2 → CMP_C9H13N3O8P + H+_H + phosphatidylserine ditetradecanoyl  (cytosol)
   Genes: peg.228

384. stearoyl-lysylphosphatidylglycerol synthesis
   ATP_C10H13N5O13P3 + L-Lysine_C6H15N2O2 + H+_H + Phosphatidylglycerol dioctadecanoyl → PPi_H2O7P2 + AMP_C10H13N5O7P + Stearoyllysylphophatidylglycerol  (cytosol)
   Genes: GAPFILLING

385. mRNA synthesis
   0.7706 ATP_C10H13N5O13P3 + 0.9496 GTP_C10H13N5O14P3 + 0.5853 CTP_C9H13N3O14P3 + 0.6331 UTP_C9H12N2O15P3 ⇌ 2.9386 PPi_H2O7P2 + mRNA  (cytosol)
   Genes: peg.143 and peg.107 and peg.108 and peg.2524 and peg.2249 and peg.893 and peg.1595 and peg.4111 and peg.1605 and peg.2752 and peg.4047 and peg.4046 and peg.951 and peg.1663

386. DNA synthesis
   0.884 dATP_C10H13N5O12P3 + 0.6692 dGTP_C10H13N5O13P3 + 0.6684 dCTP_C9H13N3O13P3 + 0.8807 TTP_C10H14N2O14P3 ⇌ 3.1023 PPi_H2O7P2 + DNA_C15H23O13P2R3  (cytosol)
   Genes: (peg.1 and peg.2902 and peg.4050 and peg.2239 and peg.2926 and peg.2525 and peg.2901 and peg.2 and peg.19 and peg.2559 and peg.31 and peg.663 and peg.662 and peg.1661 and peg.1573 and peg.4096 and peg.7 and peg.6 and peg.2283 and peg.1813 and peg.1812 and peg.1596 and peg.1614 and peg.2326 and peg.2325 and peg.606 and peg.2055) or (peg.1 and peg.2902 and peg.4050 and peg.2239 and peg.2926 and peg.2525 and peg.2901 and peg.2 and peg.19 and peg.2559 and peg.31 and peg.663 and peg.662 and peg.1661 and peg.1573 and peg.4096 and peg.7 and peg.6 and peg.2283 and peg.1813 and peg.1812 and peg.1596 and peg.1614 and peg.2326 and peg.2325 and peg.606 and peg.1342)

387. CTP 2-C-Methyl-D-erythritol 4-phosphate cytidylyltransferase, EC 2.7.7.60
   CTP_C9H13N3O14P3 + 2-C-methyl-D-erythritol4-phosphate_C5H12O7P ⇌ PPi_H2O7P2 + 4--cytidine5-diphospho-2-C-methyl-D-erythritol_C14H23N3O14P2  (cytosol)
   Genes: peg.90

388. ATPpantetheine-4'-phosphate adenylyltransferase
   ATP_C10H13N5O13P3 + Phosphopantetheine_C11H22N2O7PS ⇌ PPi_H2O7P2 + Dephospho-CoA_C21H33N7O13P2S  (cytosol)
   Genes: peg.1504

389. ATPnicotinamide-nucleotide adenylyltransferase, EC 2.7.7.18
   ATP_C10H13N5O13P3 + Nicotinate ribonucleotide ⇌ PPi_H2O7P2 + Deamido-NAD_C21H24N6O15P2  (cytosol)
   Genes: peg.2567

390. dTTPalpha-D-glucose-1-phosphate thymidylyltransferase, EC 2.7.7.33
   Glucose-1-phosphate_C6H12O9P + TTP_C10H14N2O14P3 ⇌ PPi_H2O7P2 + dTDPglucose_C16H24N2O16P2  (cytosol)
   Genes: peg.3789

391. dTDPglucose 4,6-hydro-lyase
   dTDPglucose_C16H24N2O16P2 → H2O_H2O + dTDP-4-oxo-6-deoxy-D-glucose_C16H22N2O15P2  (cytosol)
   Genes: peg.3788

392. isohexadecanoyl-Phosphatidylglycerophosphate phosphohydrolase, EC 3.1.3.27
   H2O_H2O + Diisohexadecanoylphosphatidylglycerophosphate → Phosphate_HO4P + H+_H + Diisohexadecanoylphosphatidylglycerol  (cytosol)
   Genes: GAPFILLING

393. isohexadecanoyl-cardiolipin synthase
   2 Diisohexadecanoylphosphatidylglycerol ⇌ Glycerol_C3H8O3 + Isohexadecanoylcardiolipin (B. subtilis)  (cytosol)
   Genes: peg.3666 or peg.3731

394. anteisopentadecanoyl-cardiolipin synthase
   2 Dianteisopentadecanoylphosphatidylglycerol ⇌ Glycerol_C3H8O3 + Anteisopentadecanoylcardiolipin (B. subtilis)  (cytosol)
   Genes: peg.3666 or peg.3731

395. isopentadecanoyl-cardiolipin synthase
   2 Diisopentadecanoylphosphatidylglycerol ⇌ Glycerol_C3H8O3 + Isopentadecanoylcardiolipin (B. subtilis)  (cytosol)
   Genes: peg.3666 or peg.3731

396. isotetradecanoyl-cardiolipin synthase
   2 Diisotetradecanoylphosphatidylglycerol ⇌ Glycerol_C3H8O3 + Isotetradecanoylcardiolipin (B. subtilis)  (cytosol)
   Genes: peg.3666 or peg.3731

397. anteisoheptadecanoyl-cardiolipin synthase
   2 Dianteisoheptadecanoylphosphatidylglycerol ⇌ Glycerol_C3H8O3 + Anteisoheptadecanoylcardiolipin (B. subtilis)  (cytosol)
   Genes: peg.3666 or peg.3731

398. isoheptadecanoyl-cardiolipin synthase
   2 Diisoheptadecanoylphosphatidylglycerol ⇌ Glycerol_C3H8O3 + Isoheptadecanoylcardiolipin (B. subtilis)  (cytosol)
   Genes: peg.3666 or peg.3731

399. stearoyl-cardiolipin synthase
   2 Phosphatidylglycerol dioctadecanoyl ⇌ Glycerol_C3H8O3 + Stearoylcardiolipin (B. subtilis)  (cytosol)
   Genes: peg.3666 or peg.3731

400. myristoyl-cardiolipin synthase
   2 Phosphatidylglycerol ditetradecanoyl ⇌ Glycerol_C3H8O3 + Myristoylcardiolipin (B. subtilis)  (cytosol)
   Genes: peg.3666 or peg.3731

401. palmitoyl-cardiolipin synthase
   2 Phosphatidylglycerol dihexadecanoyl ⇌ Glycerol_C3H8O3 + Palmitoylcardiolipin (B. subtilis)  (cytosol)
   Genes: peg.3666 or peg.3731

402. GlycerolNAD+ oxidoreductase, EC 1.1.1.2
   NAD_C21H26N7O14P2 + Glycerol_C3H8O3 ⇌ NADH_C21H27N7O14P2 + H+_H + D-Glyceraldehyde_C3H6O3  (cytosol)
   Genes: peg.2704 or peg.1847 or peg.1032

403. D-GlyceraldehydeNAD+ oxidoreductase, EC 1.2.1.3
   H2O_H2O + NAD_C21H26N7O14P2 + D-Glyceraldehyde_C3H6O3 ⇌ NADH_C21H27N7O14P2 + 2 H+_H + Glycerate_C3H5O4  (cytosol)
   Genes: peg.735 or peg.3801 or peg.1936 or peg.3888 or peg.3991

404. (R)-GlycerateNAD+ oxidoreductase
   NAD_C21H26N7O14P2 + Glycerate_C3H5O4 ⇌ NADH_C21H27N7O14P2 + H+_H + Tartronate semialdehyde  (cytosol)
   Genes: peg.1398

405. myristoyl-lysylphosphatidylglycerol synthesis
   ATP_C10H13N5O13P3 + L-Lysine_C6H15N2O2 + H+_H + Phosphatidylglycerol ditetradecanoyl → PPi_H2O7P2 + AMP_C10H13N5O7P + Myristoyllysylphophatidylglycerol  (cytosol)
   Genes: GAPFILLING

406. ATP2,3-dihydroxybenzoate adenylyltransferase, EC 6.3.2.-
   ATP_C10H13N5O13P3 + H+_H + 2,3-Dihydroxybenzoate_C7H5O4 ⇌ PPi_H2O7P2 + (2,3-Dihydroxybenzoyl)adenylate_C17H17N5O10P  (cytosol)
   Genes: peg.3204

407. UTPalpha-D-hexose-1-phosphate uridylyltransferase, EC 2.7.7.10
   UTP_C9H12N2O15P3 + D-Galactose 1-phosphate ⇌ PPi_H2O7P2 + UDP-galactose_C15H22N2O17P2  (cytosol)
   Genes: peg.3824

408. UTPalpha-D-glucose-1-phosphate uridylyltransferase
   UTP_C9H12N2O15P3 + Glucose-1-phosphate_C6H12O9P ⇌ PPi_H2O7P2 + UDP-glucose_C15H22N2O17P2  (cytosol)
   Genes: peg.1821 or peg.3088 or peg.3576 or peg.3573

409. Pyrophosphate phosphohydrolase
   H2O_H2O + PPi_H2O7P2 → 2 Phosphate_HO4P + 2 H+_H  (cytosol)
   Genes: peg.4061 or peg.3503

410. palmitoyl-lysylphosphatidylglycerol synthesis
   ATP_C10H13N5O13P3 + L-Lysine_C6H15N2O2 + H+_H + Phosphatidylglycerol dihexadecanoyl → PPi_H2O7P2 + AMP_C10H13N5O7P + Palmitoyllysylphophatidylglycerol  (cytosol)
   Genes: GAPFILLING

411. anteisopentadecanoyl-lipoteichoic acid synthesis (n=24), unlinked, D-alanine substituted
   24 ATP_C10H13N5O13P3 + H+_H + 24 D-Alanine_C3H7NO2 + Anteisopentadecanoyllipoteichoic acid (n=24), linked, unsubstituted → 24 PPi_H2O7P2 + 24 AMP_C10H13N5O7P + Anteisopentadecanoyllipoteichoic acid (n=24), linked, D-alanine substituted  (cytosol)
   Genes: peg.3558

412. Lipoteichoic acid biosynthesis
   0.004866 Palmitoyllipoteichoic acid (n=24), linked, unsubstituted + 0.001122 Myristoyllipoteichoic acid (n=24), linked, unsubstituted + 0.001761 Stearoyllipoteichoic acid (n=24), linked, unsubstituted + 0.003687 Isoheptadecanoyllipoteichoic acid (n=24), linked, unsubstituted + 0.008667 Anteisoheptadecanoyllipoteichoic acid (n=24), linked, unsubstituted + 0.0005365 Isotetradecanoyllipoteichoic acid (n=24), linked, unsubstituted + 0.009356 Isopentadecanoyllipoteichoic acid (n=24), linked, unsubstituted + 0.01585 Anteisopentadecanoyllipoteichoic acid (n=24), linked, unsubstituted + 0.002264 Isohexadecanoyllipoteichoic acid (n=24), linked, unsubstituted + 0.002269 Palmitoyllipoteichoic acid (n=24), linked, glucose substituted + 0.0005201 Myristoyllipoteichoic acid (n=24), linked, glucose substituted + 0.0008257 Stearoyllipoteichoic acid (n=24), linked, glucose substituted + 0.001724 Isoheptadecanoyllipoteichoic acid (n=24), linked, glucose substituted + 0.004053 Anteisoheptadecanoyllipoteichoic acid (n=24), linked, glucose substituted + 0.0002488 Isotetradecanoyllipoteichoic acid (n=24), linked, glucose substituted + 0.00435 Isopentadecanoyllipoteichoic acid (n=24), linked, glucose substituted + 0.00737 Anteisopentadecanoyllipoteichoic acid (n=24), linked, glucose substituted + 0.001056 Isohexadecanoyllipoteichoic acid (n=24), linked, glucose substituted + 0.002032 Palmitoyllipoteichoic acid (n=24), linked, N-acetyl-D-glucosamine + 0.0004655 Myristoyllipoteichoic acid (n=24), linked, N-acetyl-D-glucosamine + 0.0007401 Stearoyllipoteichoic acid (n=24), linked, N-acetyl-D-glucosamine + 0.001545 Isoheptadecanoyllipoteichoic acid (n=24), linked, N-acetyl-D-glucosamine + 0.003631 Anteisoheptadecanoyllipoteichoic acid (n=24), linked, N-acetyl-D-glucosamine + 0.0002227 Isotetradecanoyllipoteichoic acid (n=24), linked, N-acetyl-D-glucosamine + 0.003895 Isopentadecanoyllipoteichoic acid (n=24), linked, N-acetyl-D-glucosamine + 0.006599 Anteisopentadecanoyllipoteichoic acid (n=24), linked, N-acetyl-D-glucosamine + 0.0009457 Isohexadecanoyllipoteichoic acid (n=24), linked, N-acetyl-D-glucosamine + 0.006441 Palmitoyllipoteichoic acid (n=24), linked, D-alanine substituted + 0.00148 Myristoyllipoteichoic acid (n=24), linked, D-alanine substituted + 0.002339 Stearoyllipoteichoic acid (n=24), linked, D-alanine substituted + 0.004889 Isoheptadecanoyllipoteichoic acid (n=24), linked, D-alanine substituted + 0.01149 Anteisoheptadecanoyllipoteichoic acid (n=24), linked, D-alanine substituted + 0.0007078 Isotetradecanoyllipoteichoic acid (n=24), linked, D-alanine substituted + 0.01236 Isopentadecanoyllipoteichoic acid (n=24), linked, D-alanine substituted + 0.02094 Anteisopentadecanoyllipoteichoic acid (n=24), linked, D-alanine substituted + 0.002997 Isohexadecanoyllipoteichoic acid (n=24), linked, D-alanine substituted ⇌ Lipoteichoic acid content  (cytosol)
   Genes: GAPFILLING

413. acyl-CoA dehydrogenase (dodecanoyl-CoA), EC 1.3.99.3
   NADH_C21H27N7O14P2 + H+_H + (2E)-Dodecenoyl-CoA_C33H53N7O17P3S → NAD_C21H26N7O14P2 + Lauroyl-CoA_C33H55N7O17P3S  (cytosol)
   Genes: peg.3724 or peg.3287 or peg.452

414. Lauroyl-CoAacetyl-CoA C-acyltransferase, EC 2.3.1.16
   Acetyl-CoA_C23H35N7O17P3S + Lauroyl-CoA_C33H55N7O17P3S ⇌ CoA_C21H33N7O16P3S + 3-Oxotetradecanoyl-CoA_C35H57N7O18P3S  (cytosol)
   Genes: peg.3288 or peg.1035 or peg.2421

415. fatty-acid--CoA ligase (octadecenoate), EC 6.2.1.3
   ATP_C10H13N5O13P3 + CoA_C21H33N7O16P3S + H+_H + octadecenoate → PPi_H2O7P2 + AMP_C10H13N5O7P + Octadecenoyl-CoA_C39H65N7O17P3S  (cytosol)
   Genes: peg.1027 or peg.2859 or peg.1829 or peg.1036 or peg.1720 or peg.417

416. 3-methylbutanoyl-CoAenzyme N6-(dihydrolipoyl)lysine, EC 2.3.1.168
   Dihydrolipoamide_C8H17NOS2 + Isovaleryl-CoA_C26H41N7O17P3S ⇌ CoA_C21H33N7O16P3S + S-(3-Methylbutanoyl)-dihydrolipoamide-E_C13H25NO2S2  (cytosol)
   Genes: peg.2407

417. 3-methylbutanoyl-CoA:[acyl-carrier-protein] transferase, EC 2.3.1.0
   Isovaleryl-CoA_C26H41N7O17P3S + ACP_C11H21N2O7PRS ⇌ CoA_C21H33N7O16P3S + isovaleryl-ACP  (cytosol)
   Genes: peg.1592

418. 2-methylbutanoyl-CoA:[acyl-carrier-protein] transferase, EC 2.3.1.0
   2-Methylbutyryl-CoA_C26H41N7O17P3S + ACP_C11H21N2O7PRS ⇌ CoA_C21H33N7O16P3S + 2-methylbutyryl-ACP  (cytosol)
   Genes: peg.1592

419. FACOAL170(ISO), EC 6.2.1.3
   ATP_C10H13N5O13P3 + CoA_C21H33N7O16P3S + H+_H + fa11_C17H33O2 → PPi_H2O7P2 + AMP_C10H13N5O7P + fa11coa  (cytosol)
   Genes: peg.1027 or peg.2859 or peg.1829 or peg.1036 or peg.1720 or peg.417

420. isoheptadecanoyl-1-acylglycerol-3-phosphate O-acyltransferase, EC 2.3.1.51
   fa11coa + 1-isoheptadecanoyl-sn-glycerol 3-phosphate → CoA_C21H33N7O16P3S + 1,2-diisoheptadecanoyl-sn-glycerol 3-phosphate  (cytosol)
   Genes: peg.954

421. FACOAL170(anteiso), EC 6.2.1.3
   ATP_C10H13N5O13P3 + CoA_C21H33N7O16P3S + H+_H + fa12_C17H33O2 → PPi_H2O7P2 + AMP_C10H13N5O7P + fa12coa  (cytosol)
   Genes: peg.1027 or peg.2859 or peg.1829 or peg.1036 or peg.1720 or peg.417

422. anteisoheptadecanoyl-1-acylglycerol-3-phosphate O-acyltransferase, EC 2.3.1.51
   fa12coa + 1-anteisoheptadecanoyl-sn-glycerol 3-phosphate → CoA_C21H33N7O16P3S + 1,2-dianteisoheptadecanoyl-sn-glycerol 3-phosphate  (cytosol)
   Genes: peg.954

423. FACOAL160(ISO), EC 6.2.1.3
   ATP_C10H13N5O13P3 + CoA_C21H33N7O16P3S + H+_H + fa6_C16H31O2 → PPi_H2O7P2 + AMP_C10H13N5O7P + fa6coa  (cytosol)
   Genes: peg.1027 or peg.2859 or peg.1829 or peg.1036 or peg.1720 or peg.417

424. isohexadecanoyl-1-acylglycerol-3-phosphate O-acyltransferase, EC 2.3.1.51
   fa6coa + 1-isohexadecanoyl-sn-glycerol 3-phosphate → CoA_C21H33N7O16P3S + 1,2-diisohexadecanoyl-sn-glycerol 3-phosphate  (cytosol)
   Genes: peg.954

425. FACOAL150(ISO), EC 6.2.1.3
   ATP_C10H13N5O13P3 + CoA_C21H33N7O16P3S + H+_H + fa3_C15H29O2 → PPi_H2O7P2 + AMP_C10H13N5O7P + fa3coa  (cytosol)
   Genes: peg.1027 or peg.2859 or peg.1829 or peg.1036 or peg.1720 or peg.417

426. isopentadecanoyl-1-acylglycerol-3-phosphate O-acyltransferase, EC 2.3.1.51
   fa3coa + 1-isopentadecanoyl-sn-glycerol 3-phosphate → CoA_C21H33N7O16P3S + 1,2-diisopentadecanoyl-sn-glycerol 3-phosphate  (cytosol)
   Genes: peg.954

427. FACOAL150(anteiso), EC 6.2.1.3
   ATP_C10H13N5O13P3 + CoA_C21H33N7O16P3S + H+_H + fa4_C15H29O2 → PPi_H2O7P2 + AMP_C10H13N5O7P + fa4coa  (cytosol)
   Genes: peg.1027 or peg.2859 or peg.1829 or peg.1036 or peg.1720 or peg.417

428. anteisopentadecanoyl-1-acylglycerol-3-phosphate O-acyltransferase, EC 2.3.1.51
   fa4coa + 1-anteisopentadecanoyl-sn-glycerol 3-phosphate → CoA_C21H33N7O16P3S + 1,2-dianteisopentadecanoyl-sn-glycerol 3-phosphate  (cytosol)
   Genes: peg.954

429. FACOAL140(ISO), EC 6.2.1.3
   ATP_C10H13N5O13P3 + CoA_C21H33N7O16P3S + H+_H + fa1_C14H27O2 → PPi_H2O7P2 + AMP_C10H13N5O7P + fa1coa  (cytosol)
   Genes: peg.1027 or peg.2859 or peg.1829 or peg.1036 or peg.1720 or peg.417

430. isotetradecanoyl-1-acylglycerol-3-phosphate O-acyltransferase, EC 2.3.1.51
   fa1coa + 1-isotetradecanoyl-sn-glycerol 3-phosphate → CoA_C21H33N7O16P3S + 1,2-diisotetradecanoyl-sn-glycerol 3-phosphate  (cytosol)
   Genes: peg.954

431. Acetyl-CoAL-2,3,4,5-tetrahydrodipicolinate N2-acetyltransferase, EC 2.3.1.89
   H2O_H2O + Acetyl-CoA_C23H35N7O17P3S + tetrahydrodipicolinate_C7H7NO4 ⇌ CoA_C21H33N7O16P3S + L-2-Acetamido-6-oxopimelate_C9H11NO6  (cytosol)
   Genes: peg.1420

432. Acetyl-L,L-diaminopimelate aminotransferase, EC 2.6.1.-
   2-Oxoglutarate_C5H4O5 + N-acetyl-LL-2,6-diaminopimelate_C9H15N2O5 ⇌ L-Glutamate_C5H8NO4 + L-2-Acetamido-6-oxopimelate_C9H11NO6  (cytosol)
   Genes: peg.1402

433. L-Glutamate:ferredoxin oxidoreductase (transaminating), EC 1.4.7.1
   2 L-Glutamate_C5H8NO4 + Oxidizedferredoxin_Fe2R4S6 ⇌ 2-Oxoglutarate_C5H4O5 + L-Glutamine_C5H10N2O3 + 2 H+_H + Reducedferredoxin_Fe2R4S6  (cytosol)
   Genes: peg.660

434. 2-keto-4-methylthiobutyrate transamination, EC 2.6.1.5
   L-Glutamate_C5H8NO4 + 4-methylthio 2-oxobutyrate ⇌ 2-Oxoglutarate_C5H4O5 + L-Methionine_C5H11NO2S  (cytosol)
   Genes: peg.1360

435. 4-Aminobutanoate2-oxoglutarate aminotransferase
   2-Oxoglutarate_C5H4O5 + GABA_C4H9NO2 ⇌ L-Glutamate_C5H8NO4 + 4-Oxobutanoate_C4H5O3  (cytosol)
   Genes: peg.391